Fatty acid biosynthesis in Sphingomonas sp. SKA58
Subsystem of Sphingomonas_sp._SKA58_SEED_model (yw595/SEED), a genome-scale metabolic model of Sphingomonas sp. SKA58. It holds 32 reactions and 41 genes.
The model file names no subsystems; reactions are grouped by the subsystem or pathway that their identifiers have in BiGG, VMH, KEGG or MetaCyc, so a group may be only a fragment of its pathway.

- NADP + (R)-3-Hydroxydecanoyl-[acyl-carrier protein] <=> NADPH + H+ + 3-oxodecanoyl-acp in the cytosol. (3R)-3-Hydroxydecanoyl-[acyl-carrier-protein]:NADP+ oxidoreductase (EC 1.1.1.100), encoded by (peg.1899 and peg.1900 and peg.1901) or (peg.1885 and peg.1889 and peg.1891 and peg.1895) or (peg.1552) or (peg.3276 and peg.980 and peg.983) or (peg.3361 and peg.3363 and peg.3366) or (peg.1000) or (peg.3306 and peg.3308) or (peg.3123) or (peg.3284 and peg.991) or (peg.2323) or (peg.273) or (peg.3265) or (peg.1773) or (peg.3314 and peg.3319) or (peg.53).
- ATP + CoA + H+ + Palmitate => PPi + AMP + Palmitoyl-CoA in the cytosol. Palmitate:CoA ligase (AMP-forming) (EC 6.2.1.3), encoded by (peg.1581) or (peg.330) or (peg.767) or (peg.822) or (peg.1001) or (peg.1137) or (peg.3313) or (peg.586) or (peg.3121).
- CoA + hexadecanoyl-acp <=> Palmitoyl-CoA + ACP in the cytosol. hexadecanoyl-ACP:[acyl-carrier-protein] transferase (EC 2.3.1.2), encoded by peg.1550.
- Acetyl-CoA + ACP <=> CoA + Acetyl-ACP in the cytosol. acetyl-CoA:[acyl-carrier-protein] S-acetyltransferase (EC 2.3.1.180), encoded by peg.2265 and peg.2799.
- H+ + Malonyl-acyl-carrierprotein- + Acetyl-ACP => CO2 + Acetoacetyl-ACP + ACP in the cytosol. Acyl-[acyl-carrier-protein]:malonyl-[acyl-carrier-protein] (EC 2.3.1.41), encoded by peg.2265 and peg.2799.
- NADP + (R)-3-Hydroxybutanoyl-[acyl-carrier protein] <=> NADPH + H+ + Acetoacetyl-ACP in the cytosol. (3R)-3-Hydroxybutanoyl-[acyl-carrier protein]:NADP+ oxidoreductase (EC 1.1.1.100), encoded by (peg.1899 and peg.1900 and peg.1901) or (peg.1885 and peg.1889 and peg.1891 and peg.1895) or (peg.1552) or (peg.3276 and peg.980 and peg.983) or (peg.3361 and peg.3363 and peg.3366) or (peg.1000) or (peg.3306 and peg.3308) or (peg.3123) or (peg.3284 and peg.991) or (peg.2323) or (peg.273) or (peg.3265) or (peg.1773) or (peg.3314 and peg.3319) or (peg.53).
- Malonyl-CoA + ACP <=> CoA + Malonyl-acyl-carrierprotein- in the cytosol. malonyl-ACP:[acyl-carrier-protein] transferase (EC 2.3.1.39), encoded by peg.1550.
- H+ + Decanoyl-ACP + Malonyl-acyl-carrierprotein- => CO2 + 3-oxododecanoyl-acp + ACP in the cytosol. Decanoyl-[acyl-carrier protein]:malonyl-[acyl-carrier-protein] (EC 2.3.1.41), encoded by peg.2265 and peg.2799.
- NADP + D-3-Hydroxydodecanoyl-[acp] <=> NADPH + H+ + 3-oxododecanoyl-acp in the cytosol. (3R)-3-Hydroxydodecanoyl-[acyl-carrier-protein]:NADP+ oxidoreductase (EC 1.1.1.100), encoded by (peg.1899 and peg.1900 and peg.1901) or (peg.1885 and peg.1889 and peg.1891 and peg.1895) or (peg.1552) or (peg.3276 and peg.980 and peg.983) or (peg.3361 and peg.3363 and peg.3366) or (peg.1000) or (peg.3306 and peg.3308) or (peg.3123) or (peg.3284 and peg.991) or (peg.2323) or (peg.273) or (peg.3265) or (peg.1773) or (peg.3314 and peg.3319) or (peg.53).
- H+ + Butyryl-ACP + Malonyl-acyl-carrierprotein- => CO2 + 3-Oxohexanoyl-[acp] + ACP in the cytosol. butyryl-[acyl-carrier protein]:malonyl-[acyl-carrier-protein] (EC 2.3.1.41), encoded by peg.2265 and peg.2799.
- NADP + D-3-Hydroxyhexanoyl-[acp] <=> NADPH + H+ + 3-Oxohexanoyl-[acp] in the cytosol. (3R)-3-Hydroxyhexanoyl-[acyl-carrier-protein]:NADP+ oxidoreductase (EC 1.1.1.100), encoded by (peg.1899 and peg.1900 and peg.1901) or (peg.1885 and peg.1889 and peg.1891 and peg.1895) or (peg.1552) or (peg.3276 and peg.980 and peg.983) or (peg.3361 and peg.3363 and peg.3366) or (peg.1000) or (peg.3306 and peg.3308) or (peg.3123) or (peg.3284 and peg.991) or (peg.2323) or (peg.273) or (peg.3265) or (peg.1773) or (peg.3314 and peg.3319) or (peg.53).
- H+ + Myristoyl-ACP + Malonyl-acyl-carrierprotein- => CO2 + 3-oxohexadecanoyl-acp + ACP in the cytosol. Tetradecanoyl-[acyl-carrier protein]:malonyl-[acyl-carrier-protein] (EC 2.3.1.41), encoded by peg.2265 and peg.2799.
- NADP + R-3-hydroxypalmitoyl-acyl-carrierprotein- <=> NADPH + H+ + 3-oxohexadecanoyl-acp in the cytosol. (3R)-3-Hydroxypalmitoyl-[acyl-carrier-protein]:NADP+ oxidoreductase (EC 1.1.1.100), encoded by (peg.1899 and peg.1900 and peg.1901) or (peg.1885 and peg.1889 and peg.1891 and peg.1895) or (peg.1552) or (peg.3276 and peg.980 and peg.983) or (peg.3361 and peg.3363 and peg.3366) or (peg.1000) or (peg.3306 and peg.3308) or (peg.3123) or (peg.3284 and peg.991) or (peg.2323) or (peg.273) or (peg.3265) or (peg.1773) or (peg.3314 and peg.3319) or (peg.53).
- H+ + Hexanoyl-ACP + Malonyl-acyl-carrierprotein- => CO2 + 3-oxooctanoyl-acp + ACP in the cytosol. hexanoyl-[acyl-carrier protein]:malonyl-[acyl-carrier-protein] (EC 2.3.1.41), encoded by peg.2265 and peg.2799.
- NADP + (R)-3-Hydroxyoctanoyl-[acyl-carrier protein] <=> NADPH + H+ + 3-oxooctanoyl-acp in the cytosol. (3R)-3-Hydroxyoctanoyl-[acyl-carrier-protein]:NADP+ oxidoreductase (EC 1.1.1.100), encoded by (peg.1899 and peg.1900 and peg.1901) or (peg.1885 and peg.1889 and peg.1891 and peg.1895) or (peg.1552) or (peg.3276 and peg.980 and peg.983) or (peg.3361 and peg.3363 and peg.3366) or (peg.1000) or (peg.3306 and peg.3308) or (peg.3123) or (peg.3284 and peg.991) or (peg.2323) or (peg.273) or (peg.3265) or (peg.1773) or (peg.3314 and peg.3319) or (peg.53).
- H+ + Dodecanoyl-ACP + Malonyl-acyl-carrierprotein- => CO2 + 3-oxotetradecanoyl-acp + ACP in the cytosol. dodecanoyl-[acyl-carrier-protein]:malonyl-[acyl-carrier-protein] (EC 2.3.1.41), encoded by peg.2265 and peg.2799.
- NADP + HMA <=> NADPH + H+ + 3-oxotetradecanoyl-acp in the cytosol. (3R)-3-Hydroxytetradecanoyl-[acyl-carrier-protein]:NADP+ (EC 1.1.1.100), encoded by (peg.1899 and peg.1900 and peg.1901) or (peg.1885 and peg.1889 and peg.1891 and peg.1895) or (peg.1552) or (peg.3276 and peg.980 and peg.983) or (peg.3361 and peg.3363 and peg.3366) or (peg.1000) or (peg.3306 and peg.3308) or (peg.3123) or (peg.3284 and peg.991) or (peg.2323) or (peg.273) or (peg.3265) or (peg.1773) or (peg.3314 and peg.3319) or (peg.53).
- H+ + Octanoyl-ACP + Malonyl-acyl-carrierprotein- => CO2 + 3-oxodecanoyl-acp + ACP in the cytosol. Octanoyl-[acyl-carrier protein]:malonyl-[acyl-carrier-protein] (EC 2.3.1.41), encoded by peg.2265 and peg.2799.
- (R)-3-Hydroxydecanoyl-[acyl-carrier protein] <=> H2O + (2E)-Decenoyl-[acp] in the cytosol. (3R)-3-Hydroxybutanoyl-[acyl-carrier-protein] hydro-lyase (EC 2.3.1.85), encoded by peg.2327.
- NADH + H+ + (2E)-Decenoyl-[acp] => NAD + Decanoyl-ACP in the cytosol. Decanoyl-[acyl-carrier protein]:malonyl-CoA (EC 1.3.1.9), encoded by peg.2878.
- D-3-Hydroxyhexanoyl-[acp] <=> H2O + (2E)-Hexenoyl-[acp] in the cytosol. (3R)-3-Hydroxybutanoyl-[acyl-carrier-protein] hydro-lyase (EC 2.3.1.85), encoded by peg.2327.
- NADH + H+ + (2E)-Hexenoyl-[acp] => NAD + Hexanoyl-ACP in the cytosol. Hexanoyl-[acyl-carrier protein]:malonyl-CoA (EC 1.3.1.9), encoded by peg.2878.
- R-3-hydroxypalmitoyl-acyl-carrierprotein- <=> H2O + (2E)-Hexadecenoyl-[acp] in the cytosol. (3R)-3-Hydroxypalmitoyl-[acyl-carrier-protein] hydro-lyase (EC 2.3.1.85), encoded by peg.2327.
- NADH + H+ + (2E)-Hexadecenoyl-[acp] => NAD + hexadecanoyl-acp in the cytosol. Hexadecanoyl-[acyl-carrier protein]:malonyl-CoA (EC 1.3.1.9), encoded by peg.2878.
- (R)-3-Hydroxybutanoyl-[acyl-carrier protein] <=> H2O + But-2-enoyl-[acyl-carrier protein] in the cytosol. (3R)-3-Hydroxybutanoyl-[acyl-carrier-protein] hydro-lyase (EC 4.2.1.58), encoded by peg.2327.
- NADH + H+ + But-2-enoyl-[acyl-carrier protein] => NAD + Butyryl-ACP in the cytosol. Butyryl-[acyl-carrier protein]:malonyl-CoA (EC 1.3.1.9), encoded by peg.2878.
- HMA <=> H2O + (2E)-Tetradecenoyl-[acp] in the cytosol. (3R)-3-Hydroxypalmitoyl-[acyl-carrier-protein] hydro-lyase (EC 2.3.1.85), encoded by peg.2327.
- NADH + H+ + (2E)-Tetradecenoyl-[acp] => NAD + Myristoyl-ACP in the cytosol. Tetradecanoyl-[acyl-carrier protein]:malonyl-CoA (EC 1.3.1.9), encoded by peg.2878.
- (R)-3-Hydroxyoctanoyl-[acyl-carrier protein] <=> H2O + (2E)-Octenoyl-[acp] in the cytosol. (3R)-3-Hydroxybutanoyl-[acyl-carrier-protein] hydro-lyase (EC 2.3.1.85), encoded by peg.2327.
- NADH + H+ + (2E)-Octenoyl-[acp] => NAD + Octanoyl-ACP in the cytosol. Octanoyl-[acyl-carrier protein]:malonyl-CoA (EC 1.3.1.9), encoded by peg.2878.
- D-3-Hydroxydodecanoyl-[acp] <=> H2O + (2E)-Dodecenoyl-[acp] in the cytosol. (3R)-3-Hydroxybutanoyl-[acyl-carrier-protein] hydro-lyase (EC 2.3.1.85), encoded by peg.2327.
- NADH + H+ + (2E)-Dodecenoyl-[acp] => NAD + Dodecanoyl-ACP in the cytosol. Dodecanoyl-[acyl-carrier protein]:malonyl-CoA (EC 1.3.1.9), encoded by peg.2878.